One subsystem of 1391_or_mb1_mdr_rdr_dp_mb2_lib_bz_fix (JorgeAEP/JorgeEspejel_MasterThesis), a genome-scale metabolic model of an organism or community that the file does not name: 189 reactions and 59 genes (part 2 of 2).
The model file names no subsystems; reactions are grouped by the subsystem or pathway that their identifiers have in BiGG, VMH, KEGG or MetaCyc, so a group may be only a fragment of its pathway.

107. Phosphatidate transport via ABC system (n-C14:1, periplasm)
   ATP [cytosol] + H2O [cytosol] + 1,2-ditetradec-7-enoyl-sn-glycerol 3-phosphate [cytosol] => ADP [cytosol] + H+ [cytosol] + 1,2-ditetradec-7-enoyl-sn-glycerol 3-phosphate [periplasm] + Phosphate [cytosol]
   Genes: OHNHND_00090 or OHNHND_04465

108. Phosphatidate transport via ABC system (n-C16:0, periplasm)
   ATP [cytosol] + H2O [cytosol] + 1,2-dihexadecanoyl-sn-glycerol 3-phosphate [cytosol] => ADP [cytosol] + H+ [cytosol] + 1,2-dihexadecanoyl-sn-glycerol 3-phosphate [periplasm] + Phosphate [cytosol]
   Genes: OHNHND_00090 or OHNHND_03439 or OHNHND_04465

109. Phosphatidate transport via ABC system (n-C16:1, periplasm)
   ATP [cytosol] + H2O [cytosol] + 1,2-dihexadec-9-enoyl-sn-glycerol 3-phosphate [cytosol] => ADP [cytosol] + H+ [cytosol] + 1,2-dihexadec-9-enoyl-sn-glycerol 3-phosphate [periplasm] + Phosphate [cytosol]
   Genes: OHNHND_00090 or OHNHND_03439 or OHNHND_04465

110. Phosphatidate transport via ABC system (n-C18:0, periplasm)
   ATP [cytosol] + H2O [cytosol] + 1,2-dioctadecanoyl-sn-glycerol 3-phosphate [cytosol] => ADP [cytosol] + H+ [cytosol] + 1,2-dioctadecanoyl-sn-glycerol 3-phosphate [periplasm] + Phosphate [cytosol]
   Genes: OHNHND_00090 or OHNHND_03439 or OHNHND_04465

111. Phosphatidate transport via ABC system (n-C18:1, periplasm)
   ATP [cytosol] + H2O [cytosol] + 1,2-dioctadec-11-enoyl-sn-glycerol 3-phosphate [cytosol] => ADP [cytosol] + H+ [cytosol] + 1,2-dioctadec-11-enoyl-sn-glycerol 3-phosphate [periplasm] + Phosphate [cytosol]
   Genes: OHNHND_00090 or OHNHND_03439 or OHNHND_04465

112. Phosphatidylethanolamine transport via ABC system (n-C12:0, periplasm)
   ATP [cytosol] + H2O [cytosol] + Phosphatidylethanolamine (didodecanoyl, n-C12:0) [cytosol] => ADP [cytosol] + H+ [cytosol] + Phosphatidylethanolamine (didodecanoyl, n-C12:0) [periplasm] + Phosphate [cytosol]
   Genes: OHNHND_00090 or OHNHND_03439 or OHNHND_04465

113. Phosphatidylethanolamine transport via ABC system (n-C14:0, periplasm)
   ATP [cytosol] + H2O [cytosol] + Phosphatidylethanolamine (ditetradecanoyl, n-C14:0) [cytosol] => ADP [cytosol] + H+ [cytosol] + Phosphatidylethanolamine (ditetradecanoyl, n-C14:0) [periplasm] + Phosphate [cytosol]
   Genes: OHNHND_00090 or OHNHND_03439 or OHNHND_04465

114. Phosphatidylethanolamine transport via ABC system (n-C14:1, periplasm)
   ATP [cytosol] + H2O [cytosol] + Phosphatidylethanolamine (ditetradec-7-enoyl, n-C14:1) [cytosol] => ADP [cytosol] + H+ [cytosol] + Phosphatidylethanolamine (ditetradec-7-enoyl, n-C14:1) [periplasm] + Phosphate [cytosol]
   Genes: OHNHND_00090 or OHNHND_03439 or OHNHND_04465

115. Phosphatidylethanolamine transport via ABC system (n-C16:0, periplasm)
   ATP [cytosol] + H2O [cytosol] + Phosphatidylethanolamine (dihexadecanoyl, n-C16:0) [cytosol] => ADP [cytosol] + H+ [cytosol] + Phosphatidylethanolamine (dihexadecanoyl, n-C16:0) [periplasm] + Phosphate [cytosol]
   Genes: OHNHND_00090 or OHNHND_03439 or OHNHND_04465

116. Phosphatidylethanolamine transport via ABC system (n-C16:1, periplasm)
   ATP [cytosol] + H2O [cytosol] + Phosphatidylethanolamine (dihexadec-9enoyl, n-C16:1) [cytosol] => ADP [cytosol] + H+ [cytosol] + Phosphatidylethanolamine (dihexadec-9enoyl, n-C16:1) [periplasm] + Phosphate [cytosol]
   Genes: OHNHND_00090 or OHNHND_03439 or OHNHND_04465

117. Phosphatidylethanolamine transport via ABC system (n-C18:0, periplasm)
   ATP [cytosol] + H2O [cytosol] + Phosphatidylethanolamine (dioctadecanoyl, n-C18:0) [cytosol] => ADP [cytosol] + H+ [cytosol] + Phosphatidylethanolamine (dioctadecanoyl, n-C18:0) [periplasm] + Phosphate [cytosol]
   Genes: OHNHND_00090 or OHNHND_03439 or OHNHND_04465

118. Phosphatidylethanolamine transport via ABC system (n-C18:1, periplasm)
   ATP [cytosol] + H2O [cytosol] + Phosphatidylethanolamine (dioctadec-11-enoyl, n-C18:1) [cytosol] => ADP [cytosol] + H+ [cytosol] + Phosphatidylethanolamine (dioctadec-11-enoyl, n-C18:1) [periplasm] + Phosphate [cytosol]
   Genes: OHNHND_00090 or OHNHND_03439 or OHNHND_04465

119. Phosphatidylglycerol transport via ABC system (n-C12:0, periplasm)
   ATP [cytosol] + H2O [cytosol] + Phosphatidylglycerol (didodecanoyl, n-C12:0) [cytosol] => ADP [cytosol] + H+ [cytosol] + Phosphatidylglycerol (didodecanoyl, n-C12:0) [periplasm] + Phosphate [cytosol]
   Genes: OHNHND_00090 or OHNHND_03439 or OHNHND_04465

120. Phosphatidylglycerol transport via ABC system (n-C14:0, periplasm)
   ATP [cytosol] + H2O [cytosol] + Phosphatidylglycerol (ditetradecanoyl, n-C14:0) [cytosol] => ADP [cytosol] + H+ [cytosol] + Phosphatidylglycerol (ditetradecanoyl, n-C14:0) [periplasm] + Phosphate [cytosol]
   Genes: OHNHND_00090 or OHNHND_03439 or OHNHND_04465

121. Phosphatidylglycerol transport via ABC system (n-C14:1, periplasm)
   ATP [cytosol] + H2O [cytosol] + Phosphatidylglycerol (ditetradec-7-enoyl, n-C14:1) [cytosol] => ADP [cytosol] + H+ [cytosol] + Phosphatidylglycerol (ditetradec-7-enoyl, n-C14:1) [periplasm] + Phosphate [cytosol]
   Genes: OHNHND_00090 or OHNHND_03439 or OHNHND_04465

122. Phosphatidylglycerol transport via ABC system (n-C16:0, periplasm)
   ATP [cytosol] + H2O [cytosol] + Phosphatidylglycerol (dihexadecanoyl, n-C16:0) [cytosol] => ADP [cytosol] + H+ [cytosol] + Phosphatidylglycerol (dihexadecanoyl, n-C16:0) [periplasm] + Phosphate [cytosol]
   Genes: OHNHND_00090 or OHNHND_03439 or OHNHND_04465

123. Phosphatidylglycerol transport via ABC system (n-C16:1, periplasm)
   ATP [cytosol] + H2O [cytosol] + Phosphatidylglycerol (dihexadec-9-enoyl, n-C16:1) [cytosol] => ADP [cytosol] + H+ [cytosol] + Phosphatidylglycerol (dihexadec-9-enoyl, n-C16:1) [periplasm] + Phosphate [cytosol]
   Genes: OHNHND_00090 or OHNHND_03439 or OHNHND_04465

124. Phosphatidylglycerol transport via ABC system (n-C18:0, periplasm)
   ATP [cytosol] + H2O [cytosol] + Phosphatidylglycerol (dioctadecanoyl, n-C18:0) [cytosol] => ADP [cytosol] + H+ [cytosol] + Phosphatidylglycerol (dioctadecanoyl, n-C18:0) [periplasm] + Phosphate [cytosol]
   Genes: OHNHND_00090 or OHNHND_03439 or OHNHND_04465

125. Phosphatidylglycerol transport via ABC system (n-C18:1, periplasm)
   ATP [cytosol] + H2O [cytosol] + Phosphatidylglycerol (dioctadec-11-enoyl, n-C18:1) [cytosol] => ADP [cytosol] + H+ [cytosol] + Phosphatidylglycerol (dioctadec-11-enoyl, n-C18:1) [periplasm] + Phosphate [cytosol]
   Genes: OHNHND_00090 or OHNHND_03439 or OHNHND_04465

126. Phosphatidylglycerophosphate transport via ABC system (n-C12:0, periplasm)
   ATP [cytosol] + H2O [cytosol] + Phosphatidylglycerophosphate (didodecanoyl, n-C12:0) [cytosol] => ADP [cytosol] + H+ [cytosol] + Phosphatidylglycerophosphate (didodecanoyl, n-C12:0) [periplasm] + Phosphate [cytosol]
   Genes: OHNHND_00090 or OHNHND_03439 or OHNHND_04465

127. Phosphatidylglycerophosphate transport via ABC system (n-C14:0, periplasm)
   ATP [cytosol] + H2O [cytosol] + Phosphatidylglycerophosphate (ditetradecanoyl, n-C14:0) [cytosol] => ADP [cytosol] + H+ [cytosol] + Phosphatidylglycerophosphate (ditetradecanoyl, n-C14:0) [periplasm] + Phosphate [cytosol]
   Genes: OHNHND_00090 or OHNHND_03439 or OHNHND_04465

128. Phosphatidylglycerophosphate transport via ABC system (n-C14:1, periplasm)
   ATP [cytosol] + H2O [cytosol] + Phosphatidylglycerophosphate (ditetradec-7-enoyl, n-C14:1) [cytosol] => ADP [cytosol] + H+ [cytosol] + Phosphatidylglycerophosphate (ditetradec-7-enoyl, n-C14:1) [periplasm] + Phosphate [cytosol]
   Genes: OHNHND_00090 or OHNHND_03439 or OHNHND_04465

129. Phosphatidylglycerophosphate transport via ABC system (n-C16:0, periplasm)
   ATP [cytosol] + H2O [cytosol] + Phosphatidylglycerophosphate (dihexadecanoyl, n-C16:0) [cytosol] => ADP [cytosol] + H+ [cytosol] + Phosphatidylglycerophosphate (dihexadecanoyl, n-C16:0) [periplasm] + Phosphate [cytosol]
   Genes: OHNHND_00090 or OHNHND_03439 or OHNHND_04465

130. Phosphatidylglycerophosphate transport via ABC system (n-C16:1, periplasm)
   ATP [cytosol] + H2O [cytosol] + Phosphatidylglycerophosphate (dihexadec-9-enoyl, n-C16:1) [cytosol] => ADP [cytosol] + H+ [cytosol] + Phosphatidylglycerophosphate (dihexadec-9-enoyl, n-C16:1) [periplasm] + Phosphate [cytosol]
   Genes: OHNHND_00090 or OHNHND_03439 or OHNHND_04465

131. Phosphatidylglycerophosphate transport via ABC system (n-C18:0, periplasm)
   ATP [cytosol] + H2O [cytosol] + Phosphatidylglycerophosphate (dioctadecanoyl, n-C18:0) [cytosol] => ADP [cytosol] + H+ [cytosol] + Phosphatidylglycerophosphate (dioctadecanoyl, n-C18:0) [periplasm] + Phosphate [cytosol]
   Genes: OHNHND_00090 or OHNHND_03439 or OHNHND_04465

132. Phosphatidylglycerophosphate transport via ABC system (n-C18:1, periplasm)
   ATP [cytosol] + H2O [cytosol] + Phosphatidylglycerophosphate (dioctadec-11-enoyl, n-C18:1) [cytosol] => ADP [cytosol] + H+ [cytosol] + Phosphatidylglycerophosphate (dioctadec-11-enoyl, n-C18:1) [periplasm] + Phosphate [cytosol]
   Genes: OHNHND_00090 or OHNHND_03439 or OHNHND_04465

133. Protoheme transport via ABC system  periplasm to cytosol
   ATP [cytosol] + H2O [cytosol] + Protoheme [periplasm] => ADP [cytosol] + H+ [cytosol] + Protoheme [cytosol] + Phosphate [cytosol]
   Genes: OHNHND_00067

134. Inorganic diphosphatase (one proton translocation) (periplasm), EC 3.6.1.1
   H2O [cytosol] + Diphosphate [cytosol] => H+ [periplasm] + 2 Phosphate [cytosol]
   Genes: OHNHND_01525

135. Na+/Propionate symporter (periplasm)
   Sodium [periplasm] + Propionate (n-C3:0) [periplasm] => Sodium [cytosol] + Propionate (n-C3:0) [cytosol]

136. L-Prolinylglycine (Pro-Gly) transport via ABC system (periplasm)
   ATP [cytosol] + H2O [cytosol] + L-Prolinylglycine [periplasm] => ADP [cytosol] + H+ [cytosol] + Phosphate [cytosol] + L-Prolinylglycine [cytosol]

137. L-proline transport via ABC system (periplasm)
   ATP [cytosol] + H2O [cytosol] + L-Proline [periplasm] => ADP [cytosol] + H+ [cytosol] + Phosphate [cytosol] + L-Proline [cytosol]
   Genes: OHNHND_04151

138. Putrescine transport via ABC system (periplasm), EC 3.6.3.31
   ATP [cytosol] + H2O [cytosol] + Putrescine [periplasm] => ADP [cytosol] + H+ [cytosol] + Phosphate [cytosol] + Putrescine [cytosol]
   Genes: OHNHND_03881

139. Pyruvate transport via sodium symport
   Sodium [periplasm] + Pyruvate [periplasm] => Sodium [cytosol] + Pyruvate [cytosol]

140. P methyltoluene passive diffusion
   P-methyltoluene [periplasm] => P-methyltoluene [cytosol]

141. R 3 Hydroxy acid transport diffusion C140   periplasm
   3 Hydroxytetradecanoic acid [periplasm] <=> 3 Hydroxytetradecanoic acid [cytosol]

142. D-ribose transport via ABC system (periplasm), EC 3.6.3.17
   ATP [cytosol] + H2O [cytosol] + D-Ribose [periplasm] => ADP [cytosol] + H+ [cytosol] + Phosphate [cytosol] + D-Ribose [cytosol]
   Genes: OHNHND_01273 or OHNHND_03282

143. L-rhamnose transport via proton symport (periplasm)
   H+ [periplasm] + L-Rhamnose [periplasm] => H+ [cytosol] + L-Rhamnose [cytosol]
   Genes: OHNHND_03936

144. Salmochelin S4 transport via ABC system periplasm
   ATP [cytosol] + H2O [cytosol] + Salmochelin-S4 [cytosol] => ADP [cytosol] + H+ [cytosol] + Phosphate [cytosol] + Salmochelin-S4 [periplasm]
   Genes: OHNHND_04609

145. Salmochelin SX facilitated transport periplasm
   Salmochelin-SX [periplasm] <=> Salmochelin-SX [cytosol]

146. L-serine export via facilitated transport
   L-Serine [cytosol] => L-Serine [periplasm]
   Genes: OHNHND_01590

147. Shikimate transport in via proton symport (periplasm)
   H+ [periplasm] + Shikimate [periplasm] => H+ [cytosol] + Shikimate [cytosol]
   Genes: OHNHND_01443

148. Sulfite transport via ABC system (periplasm)
   ATP [cytosol] + H2O [cytosol] + Sulfite [periplasm] => ADP [cytosol] + H+ [cytosol] + Phosphate [cytosol] + Sulfite [cytosol]
   Genes: OHNHND_00442

149. Spermidine transport out via proton antiport (periplasm)
   H+ [periplasm] + Spermidine [cytosol] => H+ [cytosol] + Spermidine [periplasm]
   Genes: OHNHND_00655

150. Taurine transport via ABC system (periplasm), EC 3.6.3.36
   ATP [cytosol] + H2O [cytosol] + Taurine [periplasm] => ADP [cytosol] + H+ [cytosol] + Phosphate [cytosol] + Taurine [cytosol]
   Genes: OHNHND_01091

151. Thiocyanate transport via diffusion  periplasm to periplasm
   Thiocyanate [periplasm] <=> Thiocyanate [cytosol]
   Genes: none (spontaneous)

152. Thymidine transport in via proton symport (periplasm)
   H+ [periplasm] + Thymidine [periplasm] => H+ [cytosol] + Thymidine [cytosol]
   Genes: OHNHND_03530

153. Trinitrotoluene transport via diffusion  periplasm to cytosol  irreversible
   2 4 6 Trinitrotoluene [periplasm] => 2 4 6 Trinitrotoluene [cytosol]

154. Toluene transport via diffusion
   Toluene [periplasm] => Toluene [cytosol]

155. Tetracycline transport
   H+ [periplasm] + Tetracycline [periplasm] => H+ [cytosol] + Tetracycline [cytosol]

156. Uridine transport in via proton symport (periplasm)
   H+ [periplasm] + Uridine [periplasm] => H+ [cytosol] + Uridine [cytosol]
   Genes: OHNHND_03530

157. L-valine transport via ABC system (periplasm)
   ATP [cytosol] + H2O [cytosol] + L-Valine [periplasm] => ADP [cytosol] + H+ [cytosol] + Phosphate [cytosol] + L-Valine [cytosol]
   Genes: OHNHND_00084

158. Xanthosine transport via proton symport (periplasm)
   H+ [periplasm] + Xanthosine [periplasm] => H+ [cytosol] + Xanthosine [cytosol]
   Genes: OHNHND_03530

159. D-xylose transport in via proton symport (periplasm)
   H+ [periplasm] + D-Xylose [periplasm] => H+ [cytosol] + D-Xylose [cytosol]
   Genes: OHNHND_03283

160. Autoinducer-2 ABC transporter
   ATP [cytosol] + H2O [cytosol] + (2R,4S)-2-methyl-2,3,3,4-tetrahydroxytetrahydrofuran [periplasm] => ADP [cytosol] + H+ [cytosol] + (2R,4S)-2-methyl-2,3,3,4-tetrahydroxytetrahydrofuran [cytosol] + Phosphate [cytosol]
   Genes: OHNHND_03881

161. Quorum signal AI-2 exporter
   (2R,4S)-2-methyl-2,3,3,4-tetrahydroxytetrahydrofuran [cytosol] => (2R,4S)-2-methyl-2,3,3,4-tetrahydroxytetrahydrofuran [periplasm]
   Genes: OHNHND_03494

162. Cadmium (Cd+2) transport out via proton antiport (periplasm)
   Cadmium [cytosol] + H+ [periplasm] + Potassium [periplasm] => Cadmium [periplasm] + H+ [cytosol] + Potassium [cytosol]
   Genes: (OHNHND_03560 and OHNHND_03738) or (OHNHND_03737 and OHNHND_04007) or (OHNHND_01046 and OHNHND_03560 and OHNHND_03738) or (OHNHND_01046 and OHNHND_03737 and OHNHND_04007)

163. Ammonium transport out via K+ antiport (periplasm)
   Potassium [cytosol] + Ammonium [periplasm] => Potassium [periplasm] + Ammonium [cytosol]
   Genes: OHNHND_02175

164. Cobalt transport out via proton antiporter (periplasm)
   Co2+ [cytosol] + H+ [periplasm] + Potassium [periplasm] => Co2+ [periplasm] + H+ [cytosol] + Potassium [cytosol]
   Genes: (OHNHND_03560 and OHNHND_03738) or (OHNHND_03737 and OHNHND_04007) or (OHNHND_01046 and OHNHND_03560 and OHNHND_03738) or (OHNHND_01046 and OHNHND_03737 and OHNHND_04007)

165. Iron(II) transport out via antiport (periplasm)
   Fe2+ [cytosol] + H+ [periplasm] + Potassium [periplasm] => Fe2+ [periplasm] + H+ [cytosol] + Potassium [cytosol]
   Genes: (OHNHND_03560 and OHNHND_03738) or (OHNHND_03737 and OHNHND_04007) or (OHNHND_01046 and OHNHND_03560 and OHNHND_03738) or (OHNHND_01046 and OHNHND_03737 and OHNHND_04007)

166. Iron (II) transport via ABC system (GTP) (periplasm)
   Fe2+ [periplasm] + GTP [cytosol] + H2O [cytosol] => Fe2+ [cytosol] + GDP [cytosol] + H+ [cytosol] + Phosphate [cytosol]
   Genes: OHNHND_03576

167. H+/K+ gastric/non-gastric P-ATPase and ABC ATPase (periplasm), EC 3.6.3.10, 3.6.3.12
   ATP [cytosol] + H2O [cytosol] + Potassium [periplasm] => ADP [cytosol] + H+ [periplasm] + Potassium [cytosol] + Phosphate [cytosol]
   Genes: OHNHND_02059

168. Nickel transport out via antiport (periplasm)
   H+ [periplasm] + Potassium [periplasm] + Nickel [cytosol] => H+ [cytosol] + Potassium [cytosol] + Nickel [periplasm]
   Genes: (OHNHND_03560 and OHNHND_03738) or (OHNHND_03737 and OHNHND_04007) or (OHNHND_01046 and OHNHND_03560 and OHNHND_03738) or (OHNHND_01046 and OHNHND_03737 and OHNHND_04007)

169. Zinc transport out via antiport (periplasm)
   H+ [periplasm] + Potassium [periplasm] + Zinc [cytosol] => H+ [cytosol] + Potassium [cytosol] + Zinc [periplasm]
   Genes: (OHNHND_03560 and OHNHND_03738) or (OHNHND_03737 and OHNHND_04007) or (OHNHND_01046 and OHNHND_03560 and OHNHND_03738) or (OHNHND_01046 and OHNHND_03737 and OHNHND_04007)

170. D-carnitine transport via ABC system (periplasm)
   ATP [cytosol] + D-Carnitine [periplasm] + H2O [cytosol] => ADP [cytosol] + D-Carnitine [cytosol] + H+ [cytosol] + Phosphate [cytosol]
   Genes: OHNHND_04151

171. L-carnitine/D-carnitine antiporter (periplasm)
   D-Carnitine [cytosol] + L-Carnitine [periplasm] => D-Carnitine [periplasm] + L-Carnitine [cytosol]

172. Chromate transport via ABC system (periplasm)
   ATP [cytosol] + Chromate [periplasm] + H2O [cytosol] => ADP [cytosol] + Chromate [cytosol] + H+ [cytosol] + Phosphate [cytosol]
   Genes: OHNHND_00442

173. Chromate transport out via proton antiport (cytoplasm to periplasm)
   Chromate [cytosol] + H+ [periplasm] => Chromate [periplasm] + H+ [cytosol]
   Genes: OHNHND_02885

174. D-arabinose transport via proton symport (periplasm)
   D Arabinose [periplasm] + H+ [periplasm] => D Arabinose [cytosol] + H+ [cytosol]

175. D-arabinose transport via proton antiport (periplasm)
   D Arabinose [cytosol] + H+ [periplasm] => D Arabinose [periplasm] + H+ [cytosol]
   Genes: OHNHND_00136

176. Glycine betaine transport via ABC system (periplasm)
   ATP [cytosol] + Glycine betaine [periplasm] + H2O [cytosol] => ADP [cytosol] + Glycine betaine [cytosol] + H+ [cytosol] + Phosphate [cytosol]
   Genes: OHNHND_03226 or OHNHND_04151

177. Glycine betaine transport via proton antiport (periplasm)
   Glycine betaine [cytosol] + H+ [periplasm] => Glycine betaine [periplasm] + H+ [cytosol]

178. Guanosine transport in via proton symport (periplasm)
   Guanosine [periplasm] + H+ [periplasm] => Guanosine [cytosol] + H+ [cytosol]
   Genes: OHNHND_03530

179. Guanosine transport out via proton antiport (periplasm)
   Guanosine [cytosol] + H+ [periplasm] => Guanosine [periplasm] + H+ [cytosol]

180. L-homoserineserine efflux via proton symport
   H+ [periplasm] + L-Homoserine [cytosol] => H+ [cytosol] + L-Homoserine [periplasm]
   Genes: OHNHND_03520

181. L homoserine via proton symport
   H+ [periplasm] + L-Homoserine [periplasm] => H+ [cytosol] + L-Homoserine [cytosol]

182. Inosine transport in via proton symport (periplasm)
   H+ [periplasm] + Inosine [periplasm] => H+ [cytosol] + Inosine [cytosol]
   Genes: OHNHND_03530

183. Inosine transport out via proton antiport (perisplasm)
   H+ [periplasm] + Inosine [cytosol] => H+ [cytosol] + Inosine [periplasm]

184. Melibiose transport in via symport (periplasm)
   H+ [periplasm] + Melibiose [periplasm] => H+ [cytosol] + Melibiose [cytosol]
   Genes: OHNHND_01436

185. Melibiose transport in via antiport (periplasm)
   H+ [periplasm] + Melibiose [cytosol] => H+ [cytosol] + Melibiose [periplasm]
   Genes: OHNHND_00136

186. Succinate transport via proton symport (2 H) (periplasm)
   2 H+ [periplasm] + Succinate [periplasm] => 2 H+ [cytosol] + Succinate [cytosol]
   Genes: OHNHND_01557 or OHNHND_04388

187. Succinate:D-tartrate antiporter (periplasm)
   Succinate [cytosol] + D-tartrate [periplasm] <=> Succinate [periplasm] + D-tartrate [cytosol]

188. L-threonine transport via ABC system (periplasm)
   ATP [cytosol] + H2O [cytosol] + L-Threonine [periplasm] => ADP [cytosol] + H+ [cytosol] + Phosphate [cytosol] + L-Threonine [cytosol]
   Genes: OHNHND_00084

189. L-threonine efflux transport via proton antiport (periplasm)
   H+ [periplasm] + L-Threonine [cytosol] => H+ [cytosol] + L-Threonine [periplasm]
   Genes: OHNHND_03520

Subsystem: Transport, Inner Membrane